UTP and CTP de novo biosynthesis in Escherichia albertii
Subsystem of Escherichia_albertii_Metacyc (JunGeng/Microbiota-D3), a genome-scale metabolic model of Escherichia albertii. It holds 3 reactions and 4 genes.

1. UMP kinase (RXN-12002), EC 2.7.4.22, 2.7.4.14
   ATP + UMP -> ADP + UDP  (system)
   Genes: pyrH

2. UDP kinase (UDPKIN-RXN), EC 2.7.4.6
   ATP + UDP -> ADP + UTP  (system)
   Genes: ndk or WP_025237462.1

3. CTP synthetase;CTP synthase (CTPSYN-RXN), EC 6.3.4.2
   ATP + L-glutamine + UTP + H2O -> ADP + CTP + L-glutamate + 2 H+ + phosphate  (system)
   Genes: WP_113623164.1